One subsystem of AGORA2 Escherichia coli DEC11A, a genome-scale metabolic model of Escherichia coli DEC11A, version 2.01: 25 reactions and 39 genes.

- Citrate <-> cis-Aconitate + H2O in the cytosol. aconitase (half-reaction A, Citrate hydro-lyase) (EC 4.2.1.3), encoded by BE91_RS00150 or (BE91_RS17115 and BE91_RS17115).
- cis-Aconitate + H2O <-> Isocitrate in the cytosol. aconitase (half-reaction B, Isocitrate hydro-lyase) (EC 4.2.1.3), encoded by BE91_RS00150 or (BE91_RS17115 and BE91_RS17115).
- Isocitrate + NAD+ -> 2-Oxoglutarate + CO2 + NADH in the cytosol. isocitrate dehydrogenase NAD irreversible, no gene assigned.
- 2-Oxoglutarate + H+ + Thiamine diphosphate -> 3-Carboxy-1-hydroxypropyl-ThPP + CO2 in the cytosol. 2-oxoglutarate dehydrogenase (EC 1.2.4.2), encoded by 868186.3.5168_13.peg or 868186.3.639_11.peg or 868186.3.640_12.peg.
- 3-Carboxy-1-hydroxypropyl-ThPP + lipoamide <-> S-Succinyldihydrolipoamide + Thiamine diphosphate in the cytosol. 3-Carboxy-1-hydroxypropyl-ThPP:lipoamide (EC 1.2.4.2), encoded by 868186.3.5168_13.peg or 868186.3.639_11.peg or 868186.3.640_12.peg.
- Isocitrate + NADP+ -> 2-Oxoglutarate + CO2 + NADPH in the cytosol. Isocitrate Dehydrogenase (NADP) (EC 1.1.1.42), encoded by 868186.3.1366_7.peg or 868186.3.1422_7.peg.
- Isocitrate -> glyoxylate + Succinate in the cytosol. Isocitrate lyase (EC 4.1.3.1), encoded by 868186.3.4630_41.peg.
- FAD + Succinate -> FADH2 + Fumarate in the cytosol. succinate dehydrogenase, no gene assigned.
- Fumarate + Menaquinol 8 -> Menaquinone 8 + Succinate in the cytosol. fumarate reductase (EC 1.3.99.1), encoded by 868186.3.4790_26.peg or 868186.3.4791_24.peg or 868186.3.4793_22.peg.
- L-malate + Menaquinone 8 -> Menaquinol 8 + Oxaloacetate in the cytosol. Malate dehydrogenase (menaquinone 8 as acceptor) (EC 1.1.5.4), encoded by 868186.3.2582_40.peg.
- L-malate + NAD+ <-> H+ + NADH + Oxaloacetate in the cytosol. Malate Dehydrogenase (EC 1.1.1.299, 1.1.1.37), encoded by 868186.3.3841_38.peg or 868186.3.783_38.peg.
- ITP(3-) + Oxaloacetate -> CO2 + IDP(3-) + Phosphoenolpyruvate in the cytosol. ITP oxaloacetate carboxy lyase adding ITP phosphoenolpyruvate forming, irreversible, encoded by WP_000050117.1 or BE91_RS04545.
- Citrate + CoA + H+ <-> Acetyl-CoA + H2O + Oxaloacetate in the cytosol. Oxaloacetate synthase, reversible (EC 2.3.3.1, 2.3.3.3, 4.1.3.7), encoded by 868186.3.633.peg.
- ATP + Oxaloacetate -> ADP + CO2 + Phosphoenolpyruvate in the cytosol. phosphoenolpyruvate carboxykinase (EC 4.1.1.49), encoded by BE91_RS05790.
- Menaquinone 8 + Succinate -> Fumarate + Menaquinol 8 in the cytosol. succinate dehydrogenase (irreversible) (menaquinone8), encoded by 868186.3.635_29.peg or 868186.3.636_33.peg.
- 2-Demethylmenaquinol 8 + Fumarate -> 2-Demethylmenaquinone 8 + Succinate in the cytosol. fumarate reductase (EC 1.3.99.1), encoded by 868186.3.4790_26.peg or 868186.3.4791_24.peg or 868186.3.4793_22.peg.
- Ubiquinone-8 + Succinate -> Fumarate + Ubiquinol-8 in the cytosol. succinate dehydrogenase (irreversible) (EC 1.3.5.2), encoded by 868186.3.635_29.peg or 868186.3.636_33.peg.
- Fumarate + Ubiquinol-8 -> Ubiquinone-8 + Succinate in the cytosol. fumarate reductase (EC 1.3.99.1), no gene assigned.
- ATP + CoA + Succinate <-> ADP + phosphate + Succinyl-CoA in the cytosol. succinyl-CoA synthetase (ADP-forming) (EC 6.2.1.5), encoded by 868186.3.641_21.peg or 868186.3.642_20.peg.
- dihydrolipoamide + Succinyl-CoA -> S-Succinyldihydrolipoamide + CoA in the cytosol. succinyl-CoA:enzyme N6-(dihydrolipoyl)lysine S-succinyltransferase, irreversible, encoded by 868186.3.5168_13.peg or 868186.3.639_11.peg or 868186.3.640_12.peg.
- Fumarate + H2O <-> L-malate in the cytosol. Fumarase (EC 4.2.1.2), encoded by 868186.3.1935_36.peg or 868186.3.1936_34.peg or 868186.3.4756_34.peg or 868186.3.4774_36.peg.
- FAD + L-malate -> FADH2 + Oxaloacetate in the cytosol. (S)-Malate:FAD oxidoreductase, irreversible, encoded by WP_000758063.1 or BE91_RS12350.
- L-malate + Ubiquinone-8 -> Oxaloacetate + Ubiquinol-8 in the cytosol. Malate dehydrogenase (ubiquinone 8 as acceptor) (EC 1.1.5.4), encoded by 868186.3.2582_40.peg.
- Citrate -> Acetate + Oxaloacetate in the cytosol. Citrate Lyase (EC 4.1.3.6), encoded by BE91_RS21630 or BE91_RS21635 or BE91_RS21625.
- FADH2 + Ubiquinone-8 <-> FAD + Ubiquinol-8 in the cytosol. succinate dehyrdogenase (EC 1.3.99.1), encoded by ((BE91_RS21150 or BE91_RS01675 or BE91_RS01925 or WP_000775540.1) and (BE91_RS01930 or BE91_RS21145)) or BE91_RS0124415 or BE91_RS21155.

Subsystem: Citric acid cycle